One subsystem of AGORA2 Mycobacterium abscessus 5S 0422, a genome-scale metabolic model of Mycobacterium abscessus 5S 0422, version 2.01: 18 reactions and 28 genes.
Reactions are grouped by the subsystem they have in other AGORA2 strains.

- ammonioacetone + H2O + O2 -> Hydrogen peroxide + methylglyoxal + Ammonium in the cytoplasm. Aminoacetone:Oxygen Oxidoreductase (Deaminating) (Flavin-Containing) (EC 1.4.3.21, 1.4.3.4, 1.4.3.6), encoded by HK05_RS03040. Rhea 28189; KEGG R02529; MetaNetX MNXR95149.
- L-aspartate + ATP -> 4-Phospho-L-aspartate + ADP in the cytoplasm. aspartate kinase, irreversible, encoded by 1001731.3.3454.peg.
- L-Aspartate 4-semialdehyde + NADP+ + phosphate <-> 4-Phospho-L-aspartate + H+ + NADPH in the cytoplasm. aspartate-semialdehyde dehydrogenase (EC 1.2.1.11), encoded by 1001731.3.3453_2.peg. MetaNetX MNXR832.
- Choline sulfate + H2O -> Choline + H+ + sulfate in the cytoplasm. Choline sulfate sulfohydrolase (EC 3.1.6.6), encoded by HK05_RS01890. MetaNetX MNXR1156.
- Choline + NAD+ -> betaine aldehyde + H+ + NADH in the cytoplasm. choline dehydrogenase (EC 1.1.1.-, 1.1.1.1), encoded by HK05_RS08600 or HK05_RS24305 or HK05_RS05190. Rhea 33054; KEGG R08557; MetaNetX MNXR96697.
- L-homoserine + NAD+ <-> L-Aspartate 4-semialdehyde + H+ + NADH in the cytoplasm. homoserine dehydrogenase (NADH) (EC 1.1.1.3), encoded by 1001731.3.1348.peg. MetaNetX MNXR3044.
- L-homoserine + NADP+ <-> L-Aspartate 4-semialdehyde + H+ + NADPH in the cytoplasm. homoserine dehydrogenase (NADPH) (EC 1.1.1.3), encoded by 1001731.3.1348.peg. MetaNetX MNXR3045.
- ATP + L-homoserine -> ADP + H+ + O-phosphonato-L-homoserine(2-) in the cytoplasm. homoserine kinase (EC 2.7.1.39), encoded by 1001731.3.1350_6.peg or 1001731.3.655_6.peg. Rhea 13988; KEGG R01771; MetaNetX MNXR100737.
- H2O + O-phosphonato-L-homoserine(2-) -> phosphate + L-threonine in the cytoplasm. Threonine Synthase (EC 4.2.3.1), encoded by 1001731.3.1349.peg. KEGG R01466; MetaNetX MNXR104846.
- L-threonine -> 2-Oxobutanoate + Ammonium in the cytoplasm. L-Threonine Deaminase (EC 4.3.1.19), encoded by 1001731.3.1122_1.peg or 1001731.3.2463_1.peg. KEGG R00996; MetaNetX MNXR104714.
- 3-Phospho-D-glycerate + NAD+ <-> 3-phosphonatooxypyruvate(3-) + H+ + NADH in the cytoplasm. 3-Phospho-D-glycerateNAD+ 2-oxidoreductase (EC 1.1.1.95), encoded by 1001731.3.3612.peg or 1001731.3.4809.peg or 1001731.3.4848.peg. MetaNetX MNXR4184.
- 3-phosphonatooxypyruvate(3-) + L-glutamate -> 2-Oxoglutarate + O-Phospho-L-serine in the cytoplasm. Phosphoserine Transaminase (EC 2.6.1.52), encoded by 1001731.3.632_2.peg. Rhea 14332; KEGG R04173; MetaNetX MNXR103225.
- H2O + O-Phospho-L-serine -> phosphate + L-serine in the cytoplasm. Phosphoserine Phosphatase (L-Serine) (EC 3.1.3.3), encoded by 1001731.3.2106_4.peg or 1001731.3.3362_4.peg or 1001731.3.3691_4.peg or 1001731.3.4456_4.peg. Rhea 21211; KEGG R00582; MetaNetX MNXR103260.
- L-serine + 5,6,7,8-Tetrahydrofolate <-> Glycine + H2O + 5,10-Methylenetetrahydrofolate in the cytoplasm. Glycine Hydroxymethyltransferase, Reversible (EC 2.1.2.1), encoded by 1001731.3.1159.peg. Rhea 15484; KEGG R00945; MetaNetX MNXR100142.
- Glycine + H+ + Lipoylprotein -> S-Aminomethyldihydrolipoylprotein + CO2 in the cytoplasm. glycine-cleavage complex (EC 1.4.4.2), encoded by HK05_RS21095. MetaNetX MNXR55549.
- S-Aminomethyldihydrolipoylprotein + 5,6,7,8-Tetrahydrofolate -> Dihydrolipolprotein + 5,10-Methylenetetrahydrofolate + Ammonium in the cytoplasm. glycine cleavage complex (EC 2.1.2.10), encoded by HK05_RS16895 and HK05_RS21070. MetaNetX MNXR82977.
- Dihydrolipolprotein + NAD+ -> H+ + Lipoylprotein + NADH in the cytoplasm. glycine-cleavage complex (EC 1.8.1.4), encoded by HK05_RS03410 or HK05_RS06025 or (HK05_RS21095 and HK05_RS21070) or (unknown gene and HK05_RS21070 and unknown gene). MetaNetX MNXR2572.
- H2O + O2 + Sarcosine -> formaldehyde + Glycine + Hydrogen peroxide in the cytoplasm. sarcosine oxidase (EC 1.5.3.1), encoded by HK05_RS00620 and unknown gene. MetaNetX MNXR4772.

Subsystem: Glycine, serine, alanine, and threonine metabolism